One subsystem of AGORA2 Bacillus thuringiensis serovar kurstaki str HD73, a genome-scale metabolic model of Bacillus thuringiensis serovar kurstaki str HD73, version 2.01: 18 reactions and 20 genes.

reaction | equation | compartment | EC | gene rule | PMID
ATP phosphoribosyltransferase | ATP + 5-Phospho-alpha-D-ribose 1-diphosphate => Diphosphate + 1-(5-Phosphoribosyl)-ATP | cytosol | 2.4.2.17 | 1279365.3.1630_2.peg or 1279365.3.1631_1.peg | -
phosphoribosyl-ATP pyrophosphatase | H2O + 1-(5-Phosphoribosyl)-ATP => H+ + Diphosphate + 1-(5-Phosphoribosyl)-AMP | cytosol | 3.6.1.31 | 1279365.3.1638_4.peg | -
phosphoribosyl-AMP cyclohydrolase | H2O + 1-(5-Phosphoribosyl)-AMP => 1-(5-Phosphoribosyl)-5-[(5-phosphoribosylamino)methylideneamino]imidazole-4-carboxamide | cytosol | 3.5.4.19 | 1279365.3.1637_5.peg | -
1-(5-phosphoribosyl)-5-[(5-phosphoribosylamino)methylideneamino)imidazole-4-carboxamide isomerase | 1-(5-Phosphoribosyl)-5-[(5-phosphoribosylamino)methylideneamino]imidazole-4-carboxamide <=> 5-[(5-phospho-1-deoxyribulos-1-ylamino)methylideneamino]-1-(5-phosphoribosyl)imidazole-4-carboxamide | cytosol | 5.3.1.16 | 1279365.3.1635_6.peg | -
Imidazole-glycerol-3-phosphate synthase | L-glutamine + 5-[(5-phospho-1-deoxyribulos-1-ylamino)methylideneamino]-1-(5-phosphoribosyl)imidazole-4-carboxamide => 5-Amino-1-(5-Phospho-D-ribosyl)imidazole-4-carboxamide + D-erythro-1-(Imidazol-4-yl)glycerol 3-phosphate + L-glutamate + H+ | cytosol | 2.4.2.- | 1279365.3.1634_7.peg | -
imidazoleglycerol-phosphate dehydratase | D-erythro-1-(Imidazol-4-yl)glycerol 3-phosphate => H2O + 3-(Imidazol-4-yl)-2-oxopropyl phosphate | cytosol | 4.2.1.19 | 1279365.3.1633_8.peg | -
Histidinol-phosphate aminotransferase (EC 2.6.1.9) | 2-Oxoglutarate + L-Histidinol phosphate <=> L-glutamate + 3-(Imidazol-4-yl)-2-oxopropyl phosphate | cytosol | 2.6.1.9 | 1279365.3.1744_9.peg or 1279365.3.3025_9.peg | -
histidinol-phosphatase | H2O + L-Histidinol phosphate => L-Histidinol + phosphate | cytosol | 3.1.3.15 | 1279365.3.1639_11.peg or 1279365.3.2467_14.peg | -
histidinol dehydrogenase | H2O + L-Histidinol + 2 NAD+ => 3 H+ + L-histidine + 2 NADH | cytosol | 1.1.1.23 | 1279365.3.1632_15.peg | -
Histidase | L-histidine => Ammonium + Urocanate | cytosol | 4.3.1.3 | HD73_RS19610 | -
Urocanase | H2O + Urocanate => 4-Imidazolone-5-propanoate | cytosol | 4.2.1.49 | HD73_RS19605 | -
Imidazolonepropionase | 4-Imidazolone-5-propanoate + H2O => N-Formimidoyl-L-glutamate + H+ | cytosol | 3.5.2.7 | HD73_RS19600 | -
formimidoylglutamase | N-Formimidoyl-L-glutamate + H2O + H+ => Formamide + L-glutamate | cytosol | 3.5.3.8 | HD73_RS19595 | -
Glutamate Formimidoyltransferase | N-Formimidoyl-L-glutamate + H+ + 5,6,7,8-Tetrahydrofolate => 5-Formiminotetrahydrofolate + L-glutamate | cytosol | 2.1.2.5, 4.3.1.4 | - | -
L-histidinol:NAD+ oxidoreductase | L-Histidinol + NAD+ <=> H+ + L-Histidinal + NADH | cytosol | - | HD73_RS08495 | -
L-histidinal:NAD+ oxidoreductase | H2O + L-Histidinal + NAD+ => 2 H+ + L-histidine + NADH | cytosol | - | HD73_RS08495 | -
Imidazole Acetaldeyde Dehydrogenase | H2O + imidazole-4-acetaldehyde + NAD+ => 2 H+ + imidazol-4-ylacetate + NADH | cytosol | 1.2.1.3 | HD73_RS19050 or HD73_RS07870 | -
iad[c] amidohydrolase | H2O + Indole-3-acetamide => indole-3-acetate + Ammonium | cytosol | 3.5.1.4 | HD73_RS21555 | -

Genes: 1279365.3.1630_2.peg, 1279365.3.1631_1.peg, HD73_RS19595, HD73_RS19610, 1279365.3.1632_15.peg, HD73_RS08495, 1279365.3.1639_11.peg, 1279365.3.2467_14.peg, 1279365.3.1744_9.peg, 1279365.3.3025_9.peg, 1279365.3.1634_7.peg, 1279365.3.1633_8.peg, HD73_RS19050, HD73_RS07870, HD73_RS21555, HD73_RS19600, 1279365.3.1637_5.peg, 1279365.3.1638_4.peg, 1279365.3.1635_6.peg, HD73_RS19605

Subsystem: Histidine metabolism